AGORA2 Escherichia coli KTE176: Sphingolipid metabolism
Organism: Escherichia coli KTE176
13 reactions and 8 genes.

1. N-Acetyl-D-galactosaminyl-(N-acetylneuraminyl)-D-galactosyl-D-glucosylceramide Hydrolase (AGAGGCERH)
   N-Acetyl-D-galactosaminyl-1,4-beta-N-acetylneuraminyl-2,3-alpha-D- galactosyl-1,4-beta-D-glucosylceramide + Water <-> N-acetylneuraminate + GA2  (cytosol)
   Genes: WP_000871492.1

2. (N-Acetylneuraminyl)-D-galactosyl-D-glucosylceramide hydrolase (DGALGCH)
   beta-D-Galactosyl-1,4-beta-D-glucosylceramide + N-acetylneuraminate <-> alpha-N-acetylneuraminosyl-(2->3)-beta-D-galactosyl-(1->4)-beta-D-glucosylceramide(1-) + Water  (cytosol)
   Genes: WP_000871492.1

3. beta-D-Galactosyl-1,4-beta-D-glucosylceramide galactohydrolase (BGBGCGH)
   beta-D-Galactosyl-1,4-beta-D-glucosylceramide + Water <-> D-Galactose + D-glucosyl-N-acylsphingosine  (cytosol)
   Genes: WP_000177872.1 or WKS_RS21245

4. beta-D-Galactosyl-1,4-beta-D-glucosylceramide galactohydrolase (BGSLGCGH)
   beta-D-Galactosyl-1,4-beta-D-glucosylceramide + Water <-> beta D-Galactose + D-glucosyl-N-acylsphingosine  (cytosol)
   Genes: WKS_RS21245 or WP_000177872.1

5. Phosphatidate Phosphatase (HMR_0767), EC 3.1.3.4
   ceramide 1-phosphate(2-) + Water -> N-acylsphingosine + hydrogenphosphate  (cytosol)
   Genes: WP_001298457.1

6. Sphingomyelin Synthase (Homo Sapiens) (SMS)
   N-acylsphingosine + Phosphatidylcholine -> diglyceride + sphingomyelin betaine  (cytosol)
   Genes: WP_000461633.1

7. Sphingomyelin Phosphodiesterase (HMR_0795), EC 3.1.4.12
   Water + sphingomyelin betaine -> choline phosphate(1-) + N-acylsphingosine + proton  (cytosol)
   Genes: WKS_RS01710

8. S-Adenosyl-L-Methionine:Phosphodimethylethanolamine N-Methyltransferase (r0789), EC 2.1.1.103
   Phosphodimethylethanolamine + S-Adenosyl-L-methionine <-> S-Adenosyl-L-homocysteine + choline phosphate(1-)  (cytosol)
   Genes: WP_000139094.1

9. S-Adenosyl-L-Methionine:Methylethanolamine Phosphate N-Methyltransferase (r0788), EC 2.1.1.103
   N-methylethanolaminium phosphate(1-) + S-Adenosyl-L-methionine <-> Phosphodimethylethanolamine + S-Adenosyl-L-homocysteine + 2 proton  (cytosol)
   Genes: WP_000139094.1

10. Phosphatidate Phosphatase (HMR_0775), EC 3.1.3.4
   Water + sphingosine 1-phosphate(1-) -> hydrogenphosphate + sphingosine(1+)  (cytosol)
   Genes: WP_001298457.1

11. Sialidase, Cytosol (Neu2) (NEU21)
   N-acetylneuraminosyl-D-galactosyl-N-acetyl-D-galactosaminyl-(N-acetylneuraminosyl)-D-galactosyl-D-glucosylceramide dianion + Water -> N-acetylneuraminate + ganglioside GM1  (cytosol)
   Genes: WP_000871492.1

12. Serine C-Palmitoyltransferase (SERPT), EC 2.3.1.50
   proton + Palmitoyl-CoA (n-C16:0CoA) + L-serine -> (2S)-1-hydroxy-3-oxooctadecan-2-aminium + Carbon dioxide + Coenzyme A  (cytosol)
   Genes: WP_000184865.1

13. 3-Sn-Phosphatidate Phosphohydrolase Sphingolipid Metabolism (r0787), EC 3.1.3.4
   Water + (2S,3R)-2-azaniumyl-3-hydroxyoctadecyl phosphate -> hydrogenphosphate + sphinganine(1+)  (cytosol)
   Genes: WP_001298457.1